SRR9274944.asm1 (Gibbons-Lab/2021_microbiome_course_data): Transport, Inner Membrane (part 1 of 2)
Organism: an organism or community that the file does not name
185 reactions and 97 genes.
The model file names no subsystems; reactions are grouped by the subsystem or pathway that their identifiers have in BiGG, VMH, KEGG or MetaCyc, so a group may be only a fragment of its pathway.

1. 1,2 diacylglycerol transport via flipping (periplasm to cytoplasm, n-C14:0)
   1,2-Diacyl-sn-glycerol (ditetradecanoyl, n-C14:0) [periplasm] → 1,2-Diacyl-sn-glycerol (ditetradecanoyl, n-C14:0) [cytosol]
   MetaNetX MNXR94676

2. 1,2 diacylglycerol transport via flipping (periplasm to cytoplasm, n-C14:1)
   1,2-Diacyl-sn-glycerol (ditetradec-7-enoyl, n-C14:1) [periplasm] → 1,2-Diacyl-sn-glycerol (ditetradec-7-enoyl, n-C14:1) [cytosol]
   MetaNetX MNXR94677

3. 1,2 diacylglycerol transport via flipping (periplasm to cytoplasm, n-C16:0)
   1,2-Diacyl-sn-glycerol (dihexadecanoyl, n-C16:0) [periplasm] → 1,2-Diacyl-sn-glycerol (dihexadecanoyl, n-C16:0) [cytosol]
   MetaNetX MNXR94678

4. 1,2 diacylglycerol transport via flipping (periplasm to cytoplasm, n-C16:1)
   1,2-Diacyl-sn-glycerol (dihexadec-9-enoyl, n-C16:1) [periplasm] → 1,2-Diacyl-sn-glycerol (dihexadec-9-enoyl, n-C16:1) [cytosol]
   MetaNetX MNXR94679

5. 1,2 diacylglycerol transport via flipping (periplasm to cytoplasm, n-C18:0)
   1,2-Diacyl-sn-glycerol (dioctadecanoyl, n-C18:0) [periplasm] → 1,2-Diacyl-sn-glycerol (dioctadecanoyl, n-C18:0) [cytosol]
   MetaNetX MNXR94680

6. 1,2 diacylglycerol transport via flipping (periplasm to cytoplasm, n-C18:1)
   1,2-Diacyl-sn-glycerol (dioctadec-11-enoyl, n-C18:1) [periplasm] → 1,2-Diacyl-sn-glycerol (dioctadec-11-enoyl, n-C18:1) [cytosol]
   MetaNetX MNXR94681

7. (R)-Propane-1,2-diol facilitated transport (periplasm)
   (R)-Propane-1,2-diol [periplasm] ⇌ (R)-Propane-1,2-diol [cytosol]
   Genes: k141_15_29
   MetaNetX MNXR94683

8. 2 5 diketo D gluconate transport via proton symport  reversible  periplasm
   2,5-diketo-D-gluconate [periplasm] + H+ [periplasm] → 2,5-diketo-D-gluconate [cytosol] + H+ [cytosol]

9. 2-Acyl-sn-glycero-3-phosphoethanolamine (n-C12:0) transporter via facilitated diffusion (periplasm)
   2-Acyl-sn-glycero-3-phosphoethanolamine (n-C12:0) [periplasm] → 2-Acyl-sn-glycero-3-phosphoethanolamine (n-C12:0) [cytosol]
   MetaNetX MNXR94750

10. 2-Acyl-sn-glycero-3-phosphoethanolamine (n-C14:0) transporter via facilitated diffusion (periplasm)
   2-Acyl-sn-glycero-3-phosphoethanolamine (n-C14:0) [periplasm] → 2-Acyl-sn-glycero-3-phosphoethanolamine (n-C14:0) [cytosol]
   MetaNetX MNXR94751

11. 2-Acyl-sn-glycero-3-phosphoethanolamine (n-C14:1) transporter via facilitated diffusion (periplasm)
   2-Acyl-sn-glycero-3-phosphoethanolamine (n-C14:1) [periplasm] → 2-Acyl-sn-glycero-3-phosphoethanolamine (n-C14:1) [cytosol]
   MetaNetX MNXR94752

12. 2-Acyl-sn-glycero-3-phosphoethanolamine (n-C16:0) transporter via facilitated diffusion (periplasm)
   2-Acyl-sn-glycero-3-phosphoethanolamine (n-C16:0) [periplasm] → 2-Acyl-sn-glycero-3-phosphoethanolamine (n-C16:0) [cytosol]
   MetaNetX MNXR94753

13. 2-Acyl-sn-glycero-3-phosphoethanolamine (n-C16:1) transporter via facilitated diffusion (periplasm)
   2-Acyl-sn-glycero-3-phosphoethanolamine (n-C16:1) [periplasm] → 2-Acyl-sn-glycero-3-phosphoethanolamine (n-C16:1) [cytosol]
   MetaNetX MNXR94754

14. 2-Acyl-sn-glycero-3-phosphoethanolamine (n-C18:0) transporter via facilitated diffusion (periplasm)
   2-Acyl-sn-glycero-3-phosphoethanolamine (n-C18:0) [periplasm] → 2-Acyl-sn-glycero-3-phosphoethanolamine (n-C18:0) [cytosol]
   MetaNetX MNXR94755

15. 2-Acyl-sn-glycero-3-phosphoethanolamine (n-C18:1) transporter via facilitated diffusion (periplasm)
   2-Acyl-sn-glycero-3-phosphoethanolamine (n-C18:1) [periplasm] → 2-Acyl-sn-glycero-3-phosphoethanolamine (n-C18:1) [cytosol]
   MetaNetX MNXR94756

16. 2-Acyl-sn-glycero-3-phosphoglycerol (n-C12:0) transporter via facilitated diffusion (periplasm)
   2-Acyl-sn-glycero-3-phosphoglycerol (n-C12:0) [periplasm] → 2-Acyl-sn-glycero-3-phosphoglycerol (n-C12:0) [cytosol]
   MetaNetX MNXR94764

17. 2-Acyl-sn-glycero-3-phosphoglycerol (n-C14:0) transporter via facilitated diffusion (periplasm)
   2-Acyl-sn-glycero-3-phosphoglycerol (n-C14:0) [periplasm] → 2-Acyl-sn-glycero-3-phosphoglycerol (n-C14:0) [cytosol]
   MetaNetX MNXR94765

18. 2-Acyl-sn-glycero-3-phosphoglycerol (n-C14:1) transporter via facilitated diffusion (periplasm)
   2-Acyl-sn-glycero-3-phosphoglycerol (n-C14:1) [periplasm] → 2-Acyl-sn-glycero-3-phosphoglycerol (n-C14:1) [cytosol]
   MetaNetX MNXR94766

19. 2-Acyl-sn-glycero-3-phosphoglycerol (n-C16:0) transporter via facilitated diffusion (periplasm)
   2-Acyl-sn-glycero-3-phosphoglycerol (n-C16:0) [periplasm] → 2-Acyl-sn-glycero-3-phosphoglycerol (n-C16:0) [cytosol]
   MetaNetX MNXR94767

20. 2-Acyl-sn-glycero-3-phosphoglycerol (n-C16:1) transporter via facilitated diffusion (periplasm)
   2-Acyl-sn-glycero-3-phosphoglycerol (n-C16:1) [periplasm] → 2-Acyl-sn-glycero-3-phosphoglycerol (n-C16:1) [cytosol]
   MetaNetX MNXR94768

21. 2-Acyl-sn-glycero-3-phosphoglycerol (n-C18:0) transporter via facilitated diffusion (periplasm)
   2-Acyl-sn-glycero-3-phosphoglycerol (n-C18:0) [periplasm] → 2-Acyl-sn-glycero-3-phosphoglycerol (n-C18:0) [cytosol]
   MetaNetX MNXR94769

22. 2-Acyl-sn-glycero-3-phosphoglycerol (n-C18:1) transporter via facilitated diffusion (periplasm)
   2-Acyl-sn-glycero-3-phosphoglycerol (n-C18:1) [periplasm] → 2-Acyl-sn-glycero-3-phosphoglycerol (n-C18:1) [cytosol]
   MetaNetX MNXR94770

23. 5-Dehydro-D-gluconate transport via proton symport, reversible (periplasm)
   5-Dehydro-D-gluconate [periplasm] + H+ [periplasm] → 5-Dehydro-D-gluconate [cytosol] + H+ [cytosol]
   Genes: k141_10_194
   Rhea 28819, 28820; MetaNetX MNXR95066

24. 4-aminobutyrate transport in via proton symport (periplasm)
   4-Aminobutanoate [periplasm] + H+ [periplasm] → 4-Aminobutanoate [cytosol] + H+ [cytosol]
   Genes: k141_10_94
   Rhea 28915, 28916; MetaNetX MNXR94994

25. N-Acetyl-D-glucosamine transport via PEP:Pyr PTS  (periplasm)
   N-Acetyl-D-glucosamine [periplasm] + Phosphoenolpyruvate [cytosol] → N-Acetyl-D-glucosamine 6-phosphate [cytosol] + Pyruvate [cytosol]
   Genes: k141_10_25 or k141_14_6 or (k141_10_25 and k141_14_6)
   MetaNetX MNXR95253

26. Adenine transport via proton symport (reversible) (periplasm)
   Adenine [periplasm] + H+ [periplasm] → Adenine [cytosol] + H+ [cytosol]
   Genes: k141_10_108 or k141_18_94
   Rhea 28719, 28720; MetaNetX MNXR95446

27. Adenosine transport in via proton symport (periplasm)
   Adenosine [periplasm] + H+ [periplasm] → Adenosine [cytosol] + H+ [cytosol]
   Rhea 29987, 29988; MetaNetX MNXR95461

28. D-alanyl-D-alanine (DalaDala) transport via ABC system (periplasm)
   D-Alanyl-D-alanine [periplasm] + ATP [cytosol] + H2O [cytosol] → ADP [cytosol] + D-Alanyl-D-alanine [cytosol] + H+ [cytosol] + Phosphate [cytosol]
   Genes: (k141_25_191 and k141_25_192 and k141_25_193 and k141_28_225) or (k141_25_191 and k141_25_192 and k141_28_223 and k141_28_257) or (k141_25_192 and k141_25_193 and k141_28_225 and k141_28_257) or (k141_25_195 and k141_28_222 and k141_28_223 and k141_28_257) or (k141_25_191 and k141_25_192 and k141_25_193 and k141_28_225 and k141_28_257) or (k141_25_191 and k141_25_192 and k141_25_195 and k141_28_223 and k141_28_257) or (k141_25_193 and k141_25_195 and k141_28_222 and k141_28_255 and k141_28_257) or (k141_25_195 and k141_28_222 and k141_28_223 and k141_28_255 and k141_28_257)
   MetaNetX MNXR95677

29. L-alanine transport via ABC system (periplasm)
   L-Alanine [periplasm] + ATP [cytosol] + H2O [cytosol] → ADP [cytosol] + L-Alanine [cytosol] + H+ [cytosol] + Phosphate [cytosol]
   Genes: (k141_25_229 and k141_25_230 and k141_25_231 and k141_25_232) or (k141_16_84 and k141_16_85 and k141_16_86 and k141_16_87 and k141_25_233)
   MetaNetX MNXR95703

30. L-alanine transport in via proton symport (periplasm)
   L-Alanine [periplasm] + H+ [periplasm] → L-Alanine [cytosol] + H+ [cytosol]
   Genes: k141_16_62
   Rhea 29443, 29444; MetaNetX MNXR95704

31. Arginine/agmatine antiport (periplasm)
   Agmatine [cytosol] + L-Arginine [periplasm] ⇌ Agmatine [periplasm] + L-Arginine [cytosol]
   Rhea 29651, 29652; MetaNetX MNXR95938

32. Arginine/ornithine antiporter (periplasm)
   L-Arginine [periplasm] + Ornithine [cytosol] ⇌ L-Arginine [cytosol] + Ornithine [periplasm]
   Rhea 34991, 34992; MetaNetX MNXR95946

33. Ornithine transport via ABC system (periplasm), EC 3.6.3.21
   ATP [cytosol] + H2O [cytosol] + Ornithine [periplasm] → ADP [cytosol] + H+ [cytosol] + Ornithine [cytosol] + Phosphate [cytosol]
   Genes: k141_25_202 or (k141_18_99 and k141_25_94) or (k141_18_99 and k141_25_96) or (k141_25_202 and k141_25_94) or (k141_25_202 and k141_25_203 and k141_25_96) or (k141_25_172 and k141_25_173 and k141_25_175 and k141_25_94)
   Rhea 29883, 29884; MetaNetX MNXR102222

34. L-arginine transport via ABC system (periplasm), EC 3.6.3.21
   L-Arginine [periplasm] + ATP [cytosol] + H2O [cytosol] → ADP [cytosol] + L-Arginine [cytosol] + H+ [cytosol] + Phosphate [cytosol]
   Genes: k141_25_202 or (k141_18_99 and k141_25_94) or (k141_18_99 and k141_25_96) or (k141_25_202 and k141_25_94) or (k141_25_202 and k141_25_99) or (k141_25_94 and k141_28_58) or (k141_25_174 and k141_25_95 and k141_25_97) or (k141_25_175 and k141_25_203 and k141_28_58) or (k141_25_202 and k141_25_203 and k141_25_96) or (k141_18_277 and k141_25_175 and k141_25_94 and k141_28_58)
   Rhea 29879, 29880; MetaNetX MNXR95952

35. L lysine transport in via proton symport  periplasm
   L-Arginine [periplasm] + H+ [periplasm] → L-Arginine [cytosol] + H+ [cytosol]
   Genes: k141_15_76

36. L-aspartate transport via ABC system (periplasm), EC 3.6.3.21
   L-Aspartate [periplasm] + ATP [cytosol] + H2O [cytosol] → ADP [cytosol] + L-Aspartate [cytosol] + H+ [cytosol] + Phosphate [cytosol]
   Genes: (k141_25_175 and k141_25_97) or (k141_25_95 and k141_25_97) or (k141_25_174 and k141_25_95 and k141_25_97)
   Rhea 29039, 29040; MetaNetX MNXR96103

37. L-aspartate uptake via facillitated diffusion
   L-Aspartate [periplasm] ⇌ L-Aspartate [cytosol]

38. Beta-alanine transport in via proton symport (periplasm)
   Beta-Alanine [periplasm] + H+ [periplasm] → Beta-Alanine [cytosol] + H+ [cytosol]
   Genes: k141_16_62
   Rhea 29459, 29460; MetaNetX MNXR96212

39. Benzyl alcohol transport in via proton symport (periplasm)
   Benzyl alcohol [periplasm] + H+ [periplasm] → Benzyl alcohol [cytosol] + H+ [cytosol]
   MetaNetX MNXR96360

40. Calcium transport via ABC system (periplasm), EC 3.6.3.8
   ATP [cytosol] + Calcium [periplasm] + H2O [cytosol] → ADP [cytosol] + Calcium [cytosol] + H+ [cytosol] + Phosphate [cytosol]
   Genes: k141_27_41 or k141_28_216
   Rhea 18105, 18106; MetaNetX MNXR96434

41. Cellobiose transport via PEPPyr PTS
   Cellobiose [extracellular space] + Phosphoenolpyruvate [cytosol] → 6-Phospho-beta-D-glucosyl-(1,4)-D-glucose [cytosol] + Pyruvate [cytosol]
   Genes: k141_14_6
   MetaNetX MNXR96586

42. L-Cysteinylglycine (Cys-Gly) transport via ABC system (periplasm)
   ATP [cytosol] + Cys Gly [periplasm] + H2O [cytosol] → ADP [cytosol] + Cys Gly [cytosol] + H+ [cytosol] + Phosphate [cytosol]
   Genes: (k141_25_191 and k141_25_192 and k141_28_223 and k141_28_257) or (k141_25_195 and k141_28_222 and k141_28_223 and k141_28_257) or (k141_25_191 and k141_25_192 and k141_25_195 and k141_28_223 and k141_28_257) or (k141_25_193 and k141_25_195 and k141_28_222 and k141_28_255 and k141_28_257) or (k141_25_195 and k141_28_222 and k141_28_223 and k141_28_255 and k141_28_257)
   MetaNetX MNXR96656

43. Choline transport via ABC system (periplasm)
   ATP [cytosol] + Choline [periplasm] + H2O [cytosol] → ADP [cytosol] + Choline [cytosol] + H+ [cytosol] + Phosphate [cytosol]
   Genes: k141_18_159 or k141_25_210
   Rhea 38715, 38716; MetaNetX MNXR96691

44. CO2 transporter via diffusion (periplasm)
   CO2 [periplasm] ⇌ CO2 [cytosol]
   Genes: none (spontaneous)
   MetaNetX MNXR96810

45. Copper transport via ABC system (periplasm), EC 3.6.3.4
   ATP [cytosol] + Copper [periplasm] + H2O [cytosol] → ADP [cytosol] + Copper [cytosol] + H+ [cytosol] + Phosphate [cytosol]
   Genes: k141_18_17 or k141_23_12
   Rhea 10376, 10377; MetaNetX MNXR96952

46. Cytidine transport in via proton symport (periplasm)
   Cytidine [periplasm] + H+ [periplasm] → Cytidine [cytosol] + H+ [cytosol]
   Rhea 29983, 29984; MetaNetX MNXR97044

47. Co transport via diffusion (periplasm to cytosol)
   Carbon monoxide [periplasm] ⇌ Carbon monoxide [cytosol]
   Genes: none (spontaneous)
   MetaNetX MNXR96863

48. D-alanine transport via ABC peptide transporter
   D-Alanine [periplasm] + ATP [cytosol] + H2O [cytosol] → ADP [cytosol] + D-Alanine [cytosol] + H+ [cytosol] + Phosphate [cytosol]
   Genes: k141_25_229 and k141_25_230 and k141_25_231 and k141_25_232

49. D-alanine transport in via proton symport (periplasm)
   D-Alanine [periplasm] + H+ [periplasm] → D-Alanine [cytosol] + H+ [cytosol]
   Genes: k141_16_62
   Rhea 28903, 28904; MetaNetX MNXR97135

50. D-serine transport in via proton symport (periplasm)
   H+ [periplasm] + D-Serine [periplasm] → H+ [cytosol] + D-Serine [cytosol]
   Genes: k141_16_62
   MetaNetX MNXR97798

51. Ethanolamine transport in via proton symport
   Ethanolamine [periplasm] + H+ [periplasm] → Ethanolamine [cytosol] + H+ [cytosol]
   Genes: k141_25_185
   MetaNetX MNXR97975

52. Formaldehyde transport via diffusion (periplasm)
   Formaldehyde [periplasm] ⇌ Formaldehyde [cytosol]
   Genes: none (spontaneous)
   MetaNetX MNXR99238

53. Iron (II) transport via ABC system (GTP) (periplasm)
   Fe2+ [periplasm] + GTP [cytosol] + H2O [cytosol] → Fe2+ [cytosol] + GDP [cytosol] + H+ [cytosol] + Phosphate [cytosol]
   Genes: k141_25_54
   MetaNetX MNXR99502

54. Iron (III) transport via ABC system (GTP) (periplasm)
   Iron (Fe3+) [periplasm] + GTP [cytosol] + H2O [cytosol] → Iron (Fe3+) [cytosol] + GDP [cytosol] + H+ [cytosol] + Phosphate [cytosol]
   Genes: k141_25_54
   MetaNetX MNXR99513

55. Enterochelin transport2 via ABC system periplasm
   ATP [cytosol] + Enterochelin [cytosol] + H2O [cytosol] → ADP [cytosol] + Enterochelin [periplasm] + H+ [cytosol] + Phosphate [cytosol]
   Genes: k141_29_43
   MetaNetX MNXR99542

56. Fructose transport via PEP:Pyr PTS (f6p generating) (periplasm)
   D-Fructose [periplasm] + Phosphoenolpyruvate [cytosol] → D-Fructose 6-phosphate [cytosol] + Pyruvate [cytosol]
   Genes: k141_14_6
   MetaNetX MNXR99662

57. D-fructose transport via PEP:Pyr PTS (periplasm)
   D-Fructose [periplasm] + Phosphoenolpyruvate [cytosol] → D-Fructose 1-phosphate [cytosol] + Pyruvate [cytosol]
   Genes: k141_14_6
   MetaNetX MNXR99661

58. Sn-glycerol-3-phosphoethanolamine transport via ABC system (periplasm)
   ATP [cytosol] + Sn-Glycero-3-phosphoethanolamine [periplasm] + H2O [cytosol] → ADP [cytosol] + Sn-Glycero-3-phosphoethanolamine [cytosol] + H+ [cytosol] + Phosphate [cytosol]
   Genes: (k141_27_29 and k141_27_3) or (k141_27_29 and k141_27_4 and k141_5_15)
   MetaNetX MNXR99883

59. Sn-glycerol-3-phosphoglycerol transport via ABC system (periplasm)
   ATP [cytosol] + Glycerophosphoglycerol [periplasm] + H2O [cytosol] → ADP [cytosol] + Glycerophosphoglycerol [cytosol] + H+ [cytosol] + Phosphate [cytosol]
   Genes: (k141_27_29 and k141_27_3) or (k141_27_29 and k141_27_4 and k141_5_15)
   MetaNetX MNXR99885

60. D-galactose transport via ABC system (periplasm), EC 3.6.3.17
   ATP [cytosol] + D-Galactose [periplasm] + H2O [cytosol] → ADP [cytosol] + D-Galactose [cytosol] + H+ [cytosol] + Phosphate [cytosol]
   Genes: k141_25_86 or (k141_25_84 and k141_25_85 and k141_25_87) or (k141_25_84 and k141_25_85 and k141_25_86 and k141_25_87)
   MetaNetX MNXR100023

61. D-galactose transport in via proton symport (periplasm)
   D-Galactose [periplasm] + H+ [periplasm] → D-Galactose [cytosol] + H+ [cytosol]
   Genes: k141_29_41
   Rhea 29019, 29020; MetaNetX MNXR100026

62. D-gluconate transport via proton symport, reversible (periplasm)
   D-Gluconate [periplasm] + H+ [periplasm] → D-Gluconate [cytosol] + H+ [cytosol]
   Genes: k141_10_194
   Rhea 28831, 28832; MetaNetX MNXR100209

63. D-glucose transport via ABC system (periplasm), EC 3.6.3.17
   ATP [cytosol] + D-Glucose [periplasm] + H2O [cytosol] → ADP [cytosol] + D-Glucose [cytosol] + H+ [cytosol] + Phosphate [cytosol]
   Genes: k141_25_86 or (k141_25_254 and k141_27_29 and k141_27_4)
   MetaNetX MNXR100236

64. D-glucose transport via PEP:Pyr PTS (periplasm)
   D-Glucose [periplasm] + Phosphoenolpyruvate [cytosol] → D-Glucose 6-phosphate [cytosol] + Pyruvate [cytosol]
   Genes: k141_14_6
   MetaNetX MNXR100237

65. D-glucose transport in via proton symport (periplasm)
   D-Glucose [periplasm] + H+ [periplasm] → D-Glucose [cytosol] + H+ [cytosol]
   Genes: k141_28_348 or k141_29_41
   MetaNetX MNXR100238

66. L-glutamine transport via ABC system (periplasm), EC 3.6.3.21
   ATP [cytosol] + L-Glutamine [periplasm] + H2O [cytosol] → ADP [cytosol] + L-Glutamine [cytosol] + H+ [cytosol] + Phosphate [cytosol]
   Genes: (k141_25_202 and k141_25_99) or (k141_25_97 and k141_25_99)
   Rhea 29895, 29896; MetaNetX MNXR100258

67. Glutarate reversible transport via symport  periplasm
   Glutarate [periplasm] + H+ [periplasm] → Glutarate [cytosol] + H+ [cytosol]

68. L-glutamate transport via ABC system (periplasm), EC 3.6.3.21
   ATP [cytosol] + L-Glutamate [periplasm] + H2O [cytosol] → ADP [cytosol] + L-Glutamate [cytosol] + H+ [cytosol] + Phosphate [cytosol]
   Genes: (k141_25_175 and k141_25_97) or (k141_25_95 and k141_25_97) or (k141_25_174 and k141_25_95 and k141_25_97)
   Rhea 29035, 29036; MetaNetX MNXR100299

69. Sn-Glycerol 3-phosphate transport via ABC system (periplasm), EC 3.6.3.20
   ATP [cytosol] + Glycerol 3-phosphate [periplasm] + H2O [cytosol] → ADP [cytosol] + Glycerol 3-phosphate [cytosol] + H+ [cytosol] + Phosphate [cytosol]
   Genes: (k141_27_29 and k141_27_3) or (k141_27_29 and k141_27_4 and k141_5_15)
   Rhea 21668, 21669; MetaNetX MNXR100320

70. Glycerol transport via channel (periplasm)
   Glycerol [cytosol] ⇌ Glycerol [periplasm]
   Genes: k141_15_29 (can also be spontaneous)
   Rhea 29675, 29676; MetaNetX MNXR100343

71. Guanosine transport in via proton symport (periplasm)
   Guanosine [periplasm] + H+ [periplasm] → Guanosine [cytosol] + H+ [cytosol]
   MetaNetX MNXR100434

72. Guanine transport in via proton symport (periplasm)
   Guanine [periplasm] + H+ [periplasm] → Guanine [cytosol] + H+ [cytosol]
   Genes: k141_10_108 or k141_18_94
   MetaNetX MNXR100466

73. Guanine transport via diffusion (periplasm)
   Guanine [periplasm] ⇌ Guanine [cytosol]
   Genes: k141_10_108
   MetaNetX MNXR100465

74. H2O transport via diffusion (periplasm)
   H2O [periplasm] ⇌ H2O [cytosol]
   Genes: k141_18_219 (can also be spontaneous)
   Rhea 29667, 29668; MetaNetX MNXR98641

75. Hydrogen transport diffusion (periplasm)
   Hydrogen [periplasm] ⇌ Hydrogen [cytosol]
   Genes: none (spontaneous)
   MetaNetX MNXR100495

76. Mercury  Hg2  transport via diffusion  periplasm to cytoplasm
   Mercury charged 2 [periplasm] → Mercury charged 2 [cytosol]

77. L-histidine transport via ABC system (periplasm), EC 3.6.3.21
   ATP [cytosol] + H2O [cytosol] + L-Histidine [periplasm] → ADP [cytosol] + H+ [cytosol] + L-Histidine [cytosol] + Phosphate [cytosol]
   Genes: (k141_18_99 and k141_25_204) or (k141_18_99 and k141_25_94) or (k141_25_202 and k141_25_204) or (k141_18_99 and k141_25_204 and k141_25_94) or (k141_25_174 and k141_25_95 and k141_25_97) or (k141_25_202 and k141_25_204 and k141_25_94) or (k141_16_84 and k141_16_85 and k141_16_86 and k141_16_87 and k141_25_233)
   Rhea 29891, 29892; MetaNetX MNXR100644

78. L-histidine reversible transport via proton symport (periplasm)
   H+ [periplasm] + L-Histidine [periplasm] → H+ [cytosol] + L-Histidine [cytosol]
   Genes: k141_16_69
   Rhea 37047, 37048; MetaNetX MNXR100645

79. Hypoxanthine transport in via proton symport (periplasm)
   H+ [periplasm] + Hypoxanthine [periplasm] → H+ [cytosol] + Hypoxanthine [cytosol]
   Genes: k141_10_108
   MetaNetX MNXR100748

80. Hypoxanthine transport (periplasm)
   Hypoxanthine [periplasm] ⇌ Hypoxanthine [cytosol]
   Genes: k141_10_108
   MetaNetX MNXR100749

81. L-idonate transport via proton symport, reversible (periplasm), EC 3.6.3
   H+ [periplasm] + L-Idonate [periplasm] → H+ [cytosol] + L-Idonate [cytosol]
   Genes: k141_10_194
   Rhea 29571, 29572; MetaNetX MNXR100803

82. L-isoleucine transport via ABC system (periplasm)
   ATP [cytosol] + H2O [cytosol] + L-Isoleucine [periplasm] → ADP [cytosol] + H+ [cytosol] + L-Isoleucine [cytosol] + Phosphate [cytosol]
   Genes: (k141_25_174 and k141_25_95 and k141_25_97) or (k141_25_229 and k141_25_230 and k141_25_231 and k141_25_232)
   Rhea 29819, 29820; MetaNetX MNXR100821

83. L-leucine transport via ABC system (periplasm)
   ATP [cytosol] + H2O [cytosol] + L-Leucine [periplasm] → ADP [cytosol] + H+ [cytosol] + L-Leucine [cytosol] + Phosphate [cytosol]
   Genes: (k141_25_174 and k141_25_95 and k141_25_97) or (k141_25_229 and k141_25_230 and k141_25_231 and k141_25_232) or (k141_16_84 and k141_16_85 and k141_16_86 and k141_16_87 and k141_25_233)
   Rhea 29807, 29808; MetaNetX MNXR101054

84. Maltohexaose transport via ABC system (periplasm)
   ATP [cytosol] + H2O [cytosol] + Maltohexaose [periplasm] → ADP [cytosol] + H+ [cytosol] + Maltohexaose [cytosol] + Phosphate [cytosol]
   Genes: (k141_27_29 and k141_27_3 and k141_27_35) or (k141_27_29 and k141_27_3 and k141_29_16)
   MetaNetX MNXR101353

85. Maltose transport via ABC system (periplasm), EC 3.6.3.19
   ATP [cytosol] + H2O [cytosol] + Maltose [periplasm] → ADP [cytosol] + H+ [cytosol] + Maltose [cytosol] + Phosphate [cytosol]
   Genes: (k141_27_29 and k141_27_3 and k141_27_35) or (k141_27_29 and k141_27_3 and k141_29_16)
   Rhea 22132, 22133; MetaNetX MNXR101362

86. Maltose transport via PEP:Pyr PTS (periplasm)
   Maltose [periplasm] + Phosphoenolpyruvate [cytosol] → Maltose 6'-phosphate [cytosol] + Pyruvate [cytosol]
   Genes: k141_14_6
   MetaNetX MNXR101363

87. Methanol reversible transport via diffusion (periplasm)
   Methanol [periplasm] ⇌ Methanol [cytosol]
   Genes: none (spontaneous)
   Rhea 34871, 34872; MetaNetX MNXR101464

88. D-methionine transport via ABC system (periplasm)
   ATP [cytosol] + H2O [cytosol] + D-Methionine [periplasm] → ADP [cytosol] + H+ [cytosol] + D-Methionine [cytosol] + Phosphate [cytosol]
   Genes: (k141_28_93 and k141_28_94) or (k141_28_92 and k141_28_93 and k141_28_94)
   Rhea 29767, 29768; MetaNetX MNXR101472

89. L-methionine transport via ABC system (periplasm)
   ATP [cytosol] + H2O [cytosol] + L-Methionine [periplasm] → ADP [cytosol] + H+ [cytosol] + L-Methionine [cytosol] + Phosphate [cytosol]
   Genes: (k141_28_93 and k141_28_94) or (k141_25_174 and k141_25_95 and k141_25_97) or (k141_28_92 and k141_28_93 and k141_28_94)
   Rhea 29779, 29780; MetaNetX MNXR101489

90. Magnesium transport in via proton symport (periplasm)
   H+ [periplasm] + Magnesium [periplasm] → H+ [cytosol] + Magnesium [cytosol]
   Genes: k141_18_278
   MetaNetX MNXR101553

91. S-methylmethionine permease (periplasm)
   H+ [periplasm] + S-Methyl-L-methionine [periplasm] → H+ [cytosol] + S-Methyl-L-methionine [cytosol]
   Genes: k141_15_76
   MetaNetX MNXR101658

92. Phosphatidate transport via ABC system (n-C12:0, periplasm)
   ATP [cytosol] + H2O [cytosol] + 1,2-didodecanoyl-sn-glycerol 3-phosphate [cytosol] → ADP [cytosol] + H+ [cytosol] + 1,2-didodecanoyl-sn-glycerol 3-phosphate [periplasm] + Phosphate [cytosol]
   Genes: k141_29_44
   MetaNetX MNXR102304

93. Phosphatidate transport via ABC system (n-C14:0, periplasm)
   ATP [cytosol] + H2O [cytosol] + 1,2-ditetradecanoyl-sn-glycerol 3-phosphate [cytosol] → ADP [cytosol] + H+ [cytosol] + 1,2-ditetradecanoyl-sn-glycerol 3-phosphate [periplasm] + Phosphate [cytosol]
   Genes: k141_29_44
   MetaNetX MNXR102305